Cardiolipin Biosynthesis CL(i-12:0/20:0/i-22:0/i-24:0) (SMP0246173)

Organism: Homo sapiens
Category: Metabolite Pathway / Metabolic

Summary:
Cardiolipin (CL) is an important component of the inner mitochondrial membrane where it constitutes about 20% of the total lipid composition. It is essential for the optimal function of numerous enzymes that are involved in mitochondrial energy metabolism (Wikipedia). Cardiolipin biosynthesis occurs mainly in the mitochondria, but there also exists an alternative synthesis route for CDP-diacylglycerol that takes place in the endoplasmic reticulum. This second route may supplement this pathway. All membrane-localized enzymes are coloured dark green in the image. First, dihydroxyacetone phosphate (or glycerone phosphate) from glycolysis is used by the cytosolic enzyme glycerol-3-phosphate dehydrogenase [NAD(+)] to synthesize sn-glycerol 3-phosphate. Second, the mitochondrial outer membrane enzyme glycerol-3-phosphate acyltransferase esterifies an acyl-group to the sn-1 position of sn-glycerol 3-phosphate to form 1-acyl-sn-glycerol 3-phosphate (lysophosphatidic acid or LPA). Third, the enzyme 1-acyl-sn-glycerol-3-phosphate acyltransferase converts LPA into phosphatidic acid (PA or 1,2-diacyl-sn-glycerol 3-phosphate) by esterifying an acyl-group to the sn-2 position of the glycerol backbone. PA is then transferred to the inner mitochondrial membrane to continue cardiolipin synthesis. Fourth, magnesium-dependent phosphatidate cytidylyltransferase catalyzes the conversion of PA into CDP-diacylglycerol. Fifth, CDP-diacylglycerol--glycerol-3-phosphate 3-phosphatidyltransferase synthesizes phosphatidylglycerophosphate (PGP). Sixth, phosphatidylglycerophosphatase and protein-tyrosine phosphatase dephosphorylates PGP to form phosphatidylglycerol (PG). Last, cardiolipin synthase catalyzes the synthesis of cardiolipin by transferring a phosphatidyl group from a second CDP-diacylglycerol to PG. It requires a divalent metal cation cofactor.

Reactions among these elements:
1. Dihydroxyacetone phosphate + NADH => Glycerol 3-phosphate + NAD; catalyst: Glycerol-3-phosphate dehydrogenase [NAD(+)], cytoplasmic (GPD1)
2. Isododecanoyl-CoA + Glycerol 3-phosphate => Coenzyme A + LysoPA(i-12:0/0:0); catalyst: Glycerol-3-phosphate acyltransferase (GPAM)

Proteins:
Glycerol-3-phosphate dehydrogenase [NAD(+)], cytoplasmic (GPD1, P21695); 1-Acyl-sn-glycerol-3-phosphate acyltransferase epsilon (AGPAT5, Q9NUQ2); Phosphatidate cytidylyltransferase 2 (CDS2, O95674); CDP-diacylglycerol--glycerol-3-phosphate 3-phosphatidyltransferase, mitochondrial (PGS1, Q32NB8); Phosphatidylglycerophosphatase and protein-tyrosine phosphatase 1 (PTPMT1, Q8WUK0); Cardiolipin synthase (CRLS1, Q9UJA2); Glycerol-3-phosphate acyltransferase

Genes in the diagram:
GPAM

Metabolites:
CDP-DG(i-22:0/i-24:0); Coenzyme A; Cytidine monophosphate; Cytidine triphosphate; Dihydroxyacetone phosphate; Eicosanoyl-CoA; Glycerol 3-phosphate; Hydrogen Ion; Isododecanoyl-CoA; LysoPA(i-12:0/0:0); NAD; NADH; PG(16:0/16:0); Phosphate; Pyrophosphate; Water

References:
PMID 16678169, PMID 21173190, PMID 22409430, PMID 16460752, PMID 24549054, PMID 7772607, PMID 14702039, PMID 17974005